Transport in an organism or community that the file does not name
Subsystem of bin26_SPAdes_re-assembly_contigs.fa_assembly.RAST.mdl (vicru93/Community-scale-metabolic-modelling-in-AD), a genome-scale metabolic model of an organism or community that the file does not name. It holds 49 reactions and 60 genes.
The model file names no subsystems; reactions are grouped by the subsystem or pathway that their identifiers have in BiGG, VMH, KEGG or MetaCyc, so a group may be only a fragment of its pathway.

1. Transport of dicarboxylates, extracellular (rxn05561_c0), EC 2.A.56.-.-
   H+ [extracellular space] + Fumarate [extracellular space] ⇌ H+ [cytosol] + Fumarate [cytosol]
   Genes: bin26_SPAdes_re-assembly_contigs.fa_assembly.RAST.CDS.2077 and bin26_SPAdes_re-assembly_contigs.fa_assembly.RAST.CDS.2077_mRNA
   MetaNetX MNXR99713

2. Lead (Pb+2) ABC transporter (rxn10344_c0)
   H2O [cytosol] + ATP [cytosol] + Pb [cytosol] → ADP [cytosol] + Phosphate [cytosol] + H+ [cytosol] + Pb [extracellular space]
   Genes: bin26_SPAdes_re-assembly_contigs.fa_assembly.RAST.CDS.2018
   MetaNetX MNXR136339

3. oligopeptide-transporting ATPase (rxn05542_c0), EC 3.6.3.23
   H2O [cytosol] + ATP [cytosol] + L-alanylglycine [extracellular space] → ADP [cytosol] + Phosphate [cytosol] + H+ [cytosol] + L-alanylglycine [cytosol]
   Genes: bin26_SPAdes_re-assembly_contigs.fa_assembly.RAST.CDS.1810 and bin26_SPAdes_re-assembly_contigs.fa_assembly.RAST.CDS.1810_mRNA
   MetaNetX MNXR97475

4. Dipeptide transport via ABC system (ala-thr) (rxn05545_c0), EC 3.A.1.5.-
   H2O [cytosol] + ATP [cytosol] + ala-L-Thr-L [extracellular space] → ADP [cytosol] + Phosphate [cytosol] + H+ [cytosol] + ala-L-Thr-L [cytosol]
   Genes: bin26_SPAdes_re-assembly_contigs.fa_assembly.RAST.CDS.1810 and bin26_SPAdes_re-assembly_contigs.fa_assembly.RAST.CDS.1810_mRNA
   MetaNetX MNXR97478

5. phosphate ABC transporter permease protein (rxn11268_c0)
   PPi [cytosol] + H+ [cytosol] → PPi [extracellular space] + H+ [extracellular space]
   Genes: bin26_SPAdes_re-assembly_contigs.fa_assembly.RAST.CDS.1431_mRNA and bin26_SPAdes_re-assembly_contigs.fa_assembly.RAST.CDS.1431
   MetaNetX MNXR136581

6. Dipeptide transport via ABC system (ala-glu) (rxn05541_c0), EC 3.A.1.5.-
   H2O [cytosol] + ATP [cytosol] + ala-L-glu-L [extracellular space] → ADP [cytosol] + Phosphate [cytosol] + H+ [cytosol] + ala-L-glu-L [cytosol]
   Genes: bin26_SPAdes_re-assembly_contigs.fa_assembly.RAST.CDS.1810 and bin26_SPAdes_re-assembly_contigs.fa_assembly.RAST.CDS.1810_mRNA
   MetaNetX MNXR97474

7. Cadmium-translocating P-type ATPase (rxn05516_c0), EC 3.6.3.3, 3.6.3.46
   H2O [cytosol] + ATP [cytosol] + Cd2+ [cytosol] → ADP [cytosol] + Phosphate [cytosol] + H+ [cytosol] + Cd2+ [extracellular space]
   Genes: bin26_SPAdes_re-assembly_contigs.fa_assembly.RAST.CDS.2018
   MetaNetX MNXR96495

8. cadminum transport out via antiport (rxn05517_c0)
   H+ [extracellular space] + K+ [extracellular space] + Cd2+ [cytosol] ⇌ H+ [cytosol] + K+ [cytosol] + Cd2+ [extracellular space]
   Genes: bin26_SPAdes_re-assembly_contigs.fa_assembly.RAST.CDS.1707 and bin26_SPAdes_re-assembly_contigs.fa_assembly.RAST.CDS.1017_mRNA and bin26_SPAdes_re-assembly_contigs.fa_assembly.RAST.CDS.1707_mRNA and bin26_SPAdes_re-assembly_contigs.fa_assembly.RAST.CDS.1017
   MetaNetX MNXR96498

9. Copper transport via ABC system (rxn10481_c0)
   H2O [cytosol] + ATP [cytosol] + Cu2+ [extracellular space] → ADP [cytosol] + Phosphate [cytosol] + Cu2+ [cytosol] + H+ [cytosol]
   Genes: bin26_SPAdes_re-assembly_contigs.fa_assembly.RAST.CDS.2018
   MetaNetX MNXR96952

10. oligopeptide-transporting ATPase (rxn05535_c0), EC 3.6.3.23
   H2O [cytosol] + ATP [cytosol] + Gly-Met [extracellular space] → ADP [cytosol] + Phosphate [cytosol] + H+ [cytosol] + Gly-Met [cytosol]
   Genes: bin26_SPAdes_re-assembly_contigs.fa_assembly.RAST.CDS.1810 and bin26_SPAdes_re-assembly_contigs.fa_assembly.RAST.CDS.1810_mRNA
   MetaNetX MNXR97469

11. phosphate-transporting ATPase (rxn05145_c0), EC 7.3.2.1, 3.6.3.27
   H2O [cytosol] + ATP [cytosol] + Phosphate [extracellular space] → ADP [cytosol] + 2 Phosphate [cytosol] + H+ [cytosol]
   Genes: (bin26_SPAdes_re-assembly_contigs.fa_assembly.RAST.CDS.2227 and bin26_SPAdes_re-assembly_contigs.fa_assembly.RAST.CDS.1698 and bin26_SPAdes_re-assembly_contigs.fa_assembly.RAST.CDS.174 and bin26_SPAdes_re-assembly_contigs.fa_assembly.RAST.CDS.177 and bin26_SPAdes_re-assembly_contigs.fa_assembly.RAST.CDS.175 and bin26_SPAdes_re-assembly_contigs.fa_assembly.RAST.CDS.2227_mRNA and bin26_SPAdes_re-assembly_contigs.fa_assembly.RAST.CDS.2275 and bin26_SPAdes_re-assembly_contigs.fa_assembly.RAST.CDS.2274_mRNA and bin26_SPAdes_re-assembly_contigs.fa_assembly.RAST.CDS.2274 and bin26_SPAdes_re-assembly_contigs.fa_assembly.RAST.CDS.2226_mRNA and bin26_SPAdes_re-assembly_contigs.fa_assembly.RAST.CDS.2275_mRNA and bin26_SPAdes_re-assembly_contigs.fa_assembly.RAST.CDS.175_mRNA and bin26_SPAdes_re-assembly_contigs.fa_assembly.RAST.CDS.177_mRNA and bin26_SPAdes_re-assembly_contigs.fa_assembly.RAST.CDS.174_mRNA and bin26_SPAdes_re-assembly_contigs.fa_assembly.RAST.CDS.1698_mRNA and bin26_SPAdes_re-assembly_contigs.fa_assembly.RAST.CDS.2226) or (bin26_SPAdes_re-assembly_contigs.fa_assembly.RAST.CDS.1242_mRNA and bin26_SPAdes_re-assembly_contigs.fa_assembly.RAST.CDS.510 and bin26_SPAdes_re-assembly_contigs.fa_assembly.RAST.CDS.1242 and bin26_SPAdes_re-assembly_contigs.fa_assembly.RAST.CDS.142_mRNA and bin26_SPAdes_re-assembly_contigs.fa_assembly.RAST.CDS.142 and bin26_SPAdes_re-assembly_contigs.fa_assembly.RAST.CDS.510_mRNA)
   MetaNetX MNXR102870

12. oligopeptide-transporting ATPase (rxn05533_c0), EC 3.6.3.23
   H2O [cytosol] + ATP [cytosol] + ala-L-asp-L [extracellular space] → ADP [cytosol] + Phosphate [cytosol] + H+ [cytosol] + ala-L-asp-L [cytosol]
   Genes: bin26_SPAdes_re-assembly_contigs.fa_assembly.RAST.CDS.1810 and bin26_SPAdes_re-assembly_contigs.fa_assembly.RAST.CDS.1810_mRNA
   MetaNetX MNXR97467

13. Gly-Phe ABC transporters (rxn12850_c0), EC 3.A.1.5.-
   H2O [cytosol] + ATP [cytosol] + Gly-Phe [extracellular space] → ADP [cytosol] + Phosphate [cytosol] + H+ [cytosol] + Gly-Phe [cytosol]
   Genes: bin26_SPAdes_re-assembly_contigs.fa_assembly.RAST.CDS.1810 and bin26_SPAdes_re-assembly_contigs.fa_assembly.RAST.CDS.1810_mRNA
   MetaNetX MNXR137160

14. D-xylose transport in via proton symport (rxn05671_c0)
   H+ [extracellular space] + Xylose [extracellular space] ⇌ H+ [cytosol] + Xylose [cytosol]
   Genes: bin26_SPAdes_re-assembly_contigs.fa_assembly.RAST.CDS.259_mRNA and bin26_SPAdes_re-assembly_contigs.fa_assembly.RAST.CDS.259
   MetaNetX MNXR142141

15. Gly-Cys ABC transporters (rxn12848_c0), EC 3.A.1.5.-
   H2O [cytosol] + ATP [cytosol] + Gly-Cys [extracellular space] → ADP [cytosol] + Phosphate [cytosol] + H+ [cytosol] + Gly-Cys [cytosol]
   Genes: bin26_SPAdes_re-assembly_contigs.fa_assembly.RAST.CDS.2333 and bin26_SPAdes_re-assembly_contigs.fa_assembly.RAST.CDS.2032 and bin26_SPAdes_re-assembly_contigs.fa_assembly.RAST.CDS.1810 and bin26_SPAdes_re-assembly_contigs.fa_assembly.RAST.CDS.1810_mRNA and bin26_SPAdes_re-assembly_contigs.fa_assembly.RAST.CDS.2307
   MetaNetX MNXR137158

16. oligopeptide-transporting ATPase (rxn05547_c0), EC 3.6.3.23
   H2O [cytosol] + ATP [cytosol] + Gly-Gln [extracellular space] → ADP [cytosol] + Phosphate [cytosol] + H+ [cytosol] + Gly-Gln [cytosol]
   Genes: bin26_SPAdes_re-assembly_contigs.fa_assembly.RAST.CDS.1810 and bin26_SPAdes_re-assembly_contigs.fa_assembly.RAST.CDS.1810_mRNA
   MetaNetX MNXR97480

17. ATP phosphohydrolase (vitamin B12-importing) (rxn05515_c0), EC 3.6.3.33
   H2O [cytosol] + ATP [cytosol] + Vitamin B12r [extracellular space] → ADP [cytosol] + Phosphate [cytosol] + H+ [cytosol] + Vitamin B12r [cytosol]
   Genes: bin26_SPAdes_re-assembly_contigs.fa_assembly.RAST.CDS.730 and bin26_SPAdes_re-assembly_contigs.fa_assembly.RAST.CDS.730_mRNA and bin26_SPAdes_re-assembly_contigs.fa_assembly.RAST.CDS.2225_mRNA and bin26_SPAdes_re-assembly_contigs.fa_assembly.RAST.CDS.731 and bin26_SPAdes_re-assembly_contigs.fa_assembly.RAST.CDS.2225 and bin26_SPAdes_re-assembly_contigs.fa_assembly.RAST.CDS.731_mRNA
   MetaNetX MNXR96474

18. D-galacturonate transport via proton symport, reversible (rxn05673_c0), EC 2.A.1.14.-
   H+ [extracellular space] + D-Galacturonate [extracellular space] ⇌ H+ [cytosol] + D-Galacturonate [cytosol]
   Genes: bin26_SPAdes_re-assembly_contigs.fa_assembly.RAST.CDS.2256 and bin26_SPAdes_re-assembly_contigs.fa_assembly.RAST.CDS.2256_mRNA and bin26_SPAdes_re-assembly_contigs.fa_assembly.RAST.CDS.1209_mRNA and bin26_SPAdes_re-assembly_contigs.fa_assembly.RAST.CDS.1209
   MetaNetX MNXR100020

19. Gly-Try ABC transporters (rxn12851_c0), EC 3.A.1.5.-
   H2O [cytosol] + ATP [cytosol] + Gly-Tyr [extracellular space] → ADP [cytosol] + Phosphate [cytosol] + H+ [cytosol] + Gly-Tyr [cytosol]
   Genes: bin26_SPAdes_re-assembly_contigs.fa_assembly.RAST.CDS.1810 and bin26_SPAdes_re-assembly_contigs.fa_assembly.RAST.CDS.1810_mRNA
   MetaNetX MNXR137161

20. oligopeptide-transporting ATPase (rxn05544_c0), EC 3.6.3.23
   H2O [cytosol] + ATP [cytosol] + Ala-Leu [extracellular space] → ADP [cytosol] + Phosphate [cytosol] + H+ [cytosol] + Ala-Leu [cytosol]
   Genes: bin26_SPAdes_re-assembly_contigs.fa_assembly.RAST.CDS.1810 and bin26_SPAdes_re-assembly_contigs.fa_assembly.RAST.CDS.1810_mRNA
   MetaNetX MNXR97477

21. oligopeptide-transporting ATPase (rxn05537_c0), EC 3.6.3.23
   H2O [cytosol] + ATP [cytosol] + gly-asp-L [extracellular space] → ADP [cytosol] + Phosphate [cytosol] + H+ [cytosol] + gly-asp-L [cytosol]
   Genes: bin26_SPAdes_re-assembly_contigs.fa_assembly.RAST.CDS.1810 and bin26_SPAdes_re-assembly_contigs.fa_assembly.RAST.CDS.1810_mRNA
   MetaNetX MNXR97471

22. Dipeptide transport via ABC system (gly-pro-L) (rxn05538_c0), EC 3.A.1.5.-
   H2O [cytosol] + ATP [cytosol] + gly-pro-L [extracellular space] → ADP [cytosol] + Phosphate [cytosol] + H+ [cytosol] + gly-pro-L [cytosol]
   Genes: bin26_SPAdes_re-assembly_contigs.fa_assembly.RAST.CDS.1810 and bin26_SPAdes_re-assembly_contigs.fa_assembly.RAST.CDS.1810_mRNA
   MetaNetX MNXR97472

23. Gly-Leu ABC transporters (rxn12849_c0), EC 3.A.1.5.-
   H2O [cytosol] + ATP [cytosol] + Gly-Leu [extracellular space] → ADP [cytosol] + Phosphate [cytosol] + H+ [cytosol] + Gly-Leu [cytosol]
   Genes: bin26_SPAdes_re-assembly_contigs.fa_assembly.RAST.CDS.1810 and bin26_SPAdes_re-assembly_contigs.fa_assembly.RAST.CDS.1810_mRNA
   MetaNetX MNXR137159

24. Biotin ABC transporter (rxn05223_c0)
   H2O [cytosol] + ATP [cytosol] + BIOT [extracellular space] → ADP [cytosol] + Phosphate [cytosol] + H+ [cytosol] + BIOT [cytosol]
   Genes: bin26_SPAdes_re-assembly_contigs.fa_assembly.RAST.CDS.736_mRNA and bin26_SPAdes_re-assembly_contigs.fa_assembly.RAST.CDS.736
   MetaNetX MNXR134811

25. Vitamin ABC transport (rxn05187_c0)
   H2O [cytosol] + ATP [cytosol] + Vitamin B12 [extracellular space] → ADP [cytosol] + Phosphate [cytosol] + H+ [cytosol] + Vitamin B12 [cytosol]
   Genes: bin26_SPAdes_re-assembly_contigs.fa_assembly.RAST.CDS.730 and bin26_SPAdes_re-assembly_contigs.fa_assembly.RAST.CDS.730_mRNA and bin26_SPAdes_re-assembly_contigs.fa_assembly.RAST.CDS.2225_mRNA and bin26_SPAdes_re-assembly_contigs.fa_assembly.RAST.CDS.731 and bin26_SPAdes_re-assembly_contigs.fa_assembly.RAST.CDS.2225 and bin26_SPAdes_re-assembly_contigs.fa_assembly.RAST.CDS.731_mRNA
   MetaNetX MNXR125940

26. Dipeptide transport via ABC system (gly-glu) (rxn05534_c0)
   H2O [cytosol] + ATP [cytosol] + gly-glu-L [extracellular space] → ADP [cytosol] + Phosphate [cytosol] + H+ [cytosol] + gly-glu-L [cytosol]
   Genes: bin26_SPAdes_re-assembly_contigs.fa_assembly.RAST.CDS.1810 and bin26_SPAdes_re-assembly_contigs.fa_assembly.RAST.CDS.1810_mRNA
   MetaNetX MNXR97468

27. oligopeptide-transporting ATPase (rxn05540_c0), EC 3.6.3.23
   H2O [cytosol] + ATP [cytosol] + Ala-Gln [extracellular space] → ADP [cytosol] + Phosphate [cytosol] + H+ [cytosol] + Ala-Gln [cytosol]
   Genes: bin26_SPAdes_re-assembly_contigs.fa_assembly.RAST.CDS.1810 and bin26_SPAdes_re-assembly_contigs.fa_assembly.RAST.CDS.1810_mRNA
   MetaNetX MNXR97473

28. Dipeptide transport via ABC system (met-ala) (rxn05536_c0), EC 3.A.1.5.-
   H2O [cytosol] + ATP [cytosol] + met-L-ala-L [extracellular space] → ADP [cytosol] + Phosphate [cytosol] + H+ [cytosol] + met-L-ala-L [cytosol]
   Genes: bin26_SPAdes_re-assembly_contigs.fa_assembly.RAST.CDS.1810 and bin26_SPAdes_re-assembly_contigs.fa_assembly.RAST.CDS.1810_mRNA
   MetaNetX MNXR97470

29. Dipeptide transport via ABC system (gly-asn) (rxn05546_c0), EC 3.A.1.5.-
   H2O [cytosol] + ATP [cytosol] + gly-asn-L [extracellular space] → ADP [cytosol] + Phosphate [cytosol] + H+ [cytosol] + gly-asn-L [cytosol]
   Genes: bin26_SPAdes_re-assembly_contigs.fa_assembly.RAST.CDS.1810 and bin26_SPAdes_re-assembly_contigs.fa_assembly.RAST.CDS.1810_mRNA
   MetaNetX MNXR97479

30. oligopeptide-transporting ATPase (rxn05543_c0), EC 3.6.3.23
   H2O [cytosol] + ATP [cytosol] + Ala-His [extracellular space] → ADP [cytosol] + Phosphate [cytosol] + H+ [cytosol] + Ala-His [cytosol]
   Genes: bin26_SPAdes_re-assembly_contigs.fa_assembly.RAST.CDS.1810 and bin26_SPAdes_re-assembly_contigs.fa_assembly.RAST.CDS.1810_mRNA
   MetaNetX MNXR142137

31. cobalt (Co+2) transport via diffusion (extracellular to periplasm) (rxn08241_c0)
   Co2+ [cytosol] ⇌ Co2+ [extracellular space]
   Genes: bin26_SPAdes_re-assembly_contigs.fa_assembly.RAST.CDS.1893 and bin26_SPAdes_re-assembly_contigs.fa_assembly.RAST.CDS.1893_mRNA
   Rhea 32780; MetaNetX MNXR96821

32. chloride (Cl-1) transport via diffusion (extracellular to periplasm) (rxn08234_c0)
   Cl- [extracellular space] ⇌ Cl- [cytosol]
   Genes: bin26_SPAdes_re-assembly_contigs.fa_assembly.RAST.CDS.2302 and bin26_SPAdes_re-assembly_contigs.fa_assembly.RAST.CDS.1189_mRNA and bin26_SPAdes_re-assembly_contigs.fa_assembly.RAST.CDS.2302_mRNA and bin26_SPAdes_re-assembly_contigs.fa_assembly.RAST.CDS.1189
   MetaNetX MNXR96797

33. Tetrathionate transport in via proton symport (rxn05730_c0)
   H+ [extracellular space] + Tetrathionate [extracellular space] ⇌ H+ [cytosol] + Tetrathionate [cytosol]
   MetaNetX MNXR135015

34. Methane Transport (rxn10471_c0)
   Methane [extracellular space] ⇌ Methane [cytosol]
   MetaNetX MNXR96664

35. ATP phosphohydrolase (ferric-ion-transporting) (rxn05195_c0), EC 3.6.3.30
   H2O [cytosol] + ATP [cytosol] + fe3 [extracellular space] → ADP [cytosol] + Phosphate [cytosol] + H+ [cytosol] + fe3 [cytosol]
   Rhea 12333; MetaNetX MNXR99525

36. D-lactate transport via proton symport (periplasm) (rxn08350_c0)
   H+ [extracellular space] + D-Lactate [extracellular space] ⇌ H+ [cytosol] + D-Lactate [cytosol]
   MetaNetX MNXR97838

37. 4-Hydroxybenzoate transport via proton symport (rxn12549_c0)
   H+ [extracellular space] + 4-Hydroxybenzoate [extracellular space] → 4-Hydroxybenzoate [cytosol] + H+ [cytosol]
   MetaNetX MNXR105109

38. AMP transport in/out via proton symport (rxn05497_c0)
   AMP [extracellular space] + H+ [extracellular space] → AMP [cytosol] + H+ [cytosol]
   MetaNetX MNXR95831

39. L-Methionine S-oxide transport via proton symport (rxn12603_c0)
   H+ [cytosol] + L-Methionine S-oxide [cytosol] → H+ [extracellular space] + L-Methionine S-oxide [extracellular space]
   MetaNetX MNXR137113

40. chorismate transport in/out via proton symport (rxn05519_c0)
   H+ [extracellular space] + Chorismate [extracellular space] → H+ [cytosol] + Chorismate [cytosol]
   MetaNetX MNXR96710

41. manganese transport in via proton symport (rxn05618_c0), EC 2.A.55.-.-
   Mn2+ [extracellular space] + H+ [extracellular space] → Mn2+ [cytosol] + H+ [cytosol]
   MetaNetX MNXR101681

42. nitrate transport in via proton symport (rxn05627_c0)
   H+ [extracellular space] + Nitrate [extracellular space] → H+ [cytosol] + Nitrate [cytosol]
   MetaNetX MNXR101993

43. rxn11334 (rxn11334_c0)
   H+ [extracellular space] + Nicotinamide [extracellular space] → H+ [cytosol] + Nicotinamide [cytosol]
   MetaNetX MNXR136624

44. citrate-Ca2+:H+ symporter (rxn05213_c0)
   Ca2+ [extracellular space] + H+ [extracellular space] + Citrate [extracellular space] → Ca2+ [cytosol] + H+ [cytosol] + Citrate [cytosol]
   MetaNetX MNXR96744

45. ZN2t4 (rxn05315_c0)
   Zn2+ [cytosol] + H+ [extracellular space] + K+ [extracellular space] ⇌ Zn2+ [extracellular space] + H+ [cytosol] + K+ [cytosol]
   Genes: bin26_SPAdes_re-assembly_contigs.fa_assembly.RAST.CDS.1707 and bin26_SPAdes_re-assembly_contigs.fa_assembly.RAST.CDS.1017_mRNA and bin26_SPAdes_re-assembly_contigs.fa_assembly.RAST.CDS.1707_mRNA and bin26_SPAdes_re-assembly_contigs.fa_assembly.RAST.CDS.1017
   MetaNetX MNXR105279

46. Zn2+:proton symport (rxn43657_c0)
   Zn2+ [extracellular space] + H+ [extracellular space] → Zn2+ [cytosol] + H+ [cytosol]
   Genes: bin26_SPAdes_re-assembly_contigs.fa_assembly.RAST.CDS.874 and bin26_SPAdes_re-assembly_contigs.fa_assembly.RAST.CDS.874_mRNA

47. cytochrome-bd oxidase (2 protons translocated) (rxn14419_c0)
   0.5 O2 [cytosol] + 4 H+ [cytosol] + cytochrome-bd-red [cytosol] → H2O [cytosol] + 2 H+ [extracellular space] + cytochrome-bd-ox [cytosol]
   Genes: bin26_SPAdes_re-assembly_contigs.fa_assembly.RAST.CDS.1594_mRNA and bin26_SPAdes_re-assembly_contigs.fa_assembly.RAST.CDS.1594
   MetaNetX MNXR137925

48. cytochrome-bd reductase (ubiquinol: 2 protons) (rxn14418_c0)
   Ubiquinol-8 [cytosol] + cytochrome-bd-ox [cytosol] → 2 H+ [extracellular space] + Ubiquinone-8 [cytosol] + cytochrome-bd-red [cytosol]
   Genes: bin26_SPAdes_re-assembly_contigs.fa_assembly.RAST.CDS.1594_mRNA and bin26_SPAdes_re-assembly_contigs.fa_assembly.RAST.CDS.1594
   MetaNetX MNXR137924

49. cytochrome-bd reductase (menaquinol: 2 protons) (rxn14420_c0)
   Menaquinol 8 [cytosol] + cytochrome-bd-ox [cytosol] → 2 H+ [extracellular space] + Menaquinone 8 [cytosol] + cytochrome-bd-red [cytosol]
   Genes: bin26_SPAdes_re-assembly_contigs.fa_assembly.RAST.CDS.1594_mRNA and bin26_SPAdes_re-assembly_contigs.fa_assembly.RAST.CDS.1594
   MetaNetX MNXR137926

Genes: bin26_SPAdes_re-assembly_contigs.fa_assembly.RAST.CDS.2077, bin26_SPAdes_re-assembly_contigs.fa_assembly.RAST.CDS.2077_mRNA, bin26_SPAdes_re-assembly_contigs.fa_assembly.RAST.CDS.2018, bin26_SPAdes_re-assembly_contigs.fa_assembly.RAST.CDS.1810, bin26_SPAdes_re-assembly_contigs.fa_assembly.RAST.CDS.1810_mRNA, bin26_SPAdes_re-assembly_contigs.fa_assembly.RAST.CDS.1431_mRNA, bin26_SPAdes_re-assembly_contigs.fa_assembly.RAST.CDS.1431, bin26_SPAdes_re-assembly_contigs.fa_assembly.RAST.CDS.2227, bin26_SPAdes_re-assembly_contigs.fa_assembly.RAST.CDS.1698, bin26_SPAdes_re-assembly_contigs.fa_assembly.RAST.CDS.174, bin26_SPAdes_re-assembly_contigs.fa_assembly.RAST.CDS.177, bin26_SPAdes_re-assembly_contigs.fa_assembly.RAST.CDS.175, bin26_SPAdes_re-assembly_contigs.fa_assembly.RAST.CDS.2227_mRNA, bin26_SPAdes_re-assembly_contigs.fa_assembly.RAST.CDS.2275, bin26_SPAdes_re-assembly_contigs.fa_assembly.RAST.CDS.2274_mRNA, bin26_SPAdes_re-assembly_contigs.fa_assembly.RAST.CDS.2274, bin26_SPAdes_re-assembly_contigs.fa_assembly.RAST.CDS.2226_mRNA, bin26_SPAdes_re-assembly_contigs.fa_assembly.RAST.CDS.2275_mRNA, bin26_SPAdes_re-assembly_contigs.fa_assembly.RAST.CDS.175_mRNA, bin26_SPAdes_re-assembly_contigs.fa_assembly.RAST.CDS.177_mRNA, bin26_SPAdes_re-assembly_contigs.fa_assembly.RAST.CDS.174_mRNA, bin26_SPAdes_re-assembly_contigs.fa_assembly.RAST.CDS.1698_mRNA, bin26_SPAdes_re-assembly_contigs.fa_assembly.RAST.CDS.2226, bin26_SPAdes_re-assembly_contigs.fa_assembly.RAST.CDS.1242_mRNA, bin26_SPAdes_re-assembly_contigs.fa_assembly.RAST.CDS.510, bin26_SPAdes_re-assembly_contigs.fa_assembly.RAST.CDS.1242, bin26_SPAdes_re-assembly_contigs.fa_assembly.RAST.CDS.142_mRNA, bin26_SPAdes_re-assembly_contigs.fa_assembly.RAST.CDS.142, bin26_SPAdes_re-assembly_contigs.fa_assembly.RAST.CDS.510_mRNA, bin26_SPAdes_re-assembly_contigs.fa_assembly.RAST.CDS.259_mRNA, bin26_SPAdes_re-assembly_contigs.fa_assembly.RAST.CDS.259, bin26_SPAdes_re-assembly_contigs.fa_assembly.RAST.CDS.2333, bin26_SPAdes_re-assembly_contigs.fa_assembly.RAST.CDS.2032, bin26_SPAdes_re-assembly_contigs.fa_assembly.RAST.CDS.2307, bin26_SPAdes_re-assembly_contigs.fa_assembly.RAST.CDS.730, bin26_SPAdes_re-assembly_contigs.fa_assembly.RAST.CDS.730_mRNA, bin26_SPAdes_re-assembly_contigs.fa_assembly.RAST.CDS.2225_mRNA, bin26_SPAdes_re-assembly_contigs.fa_assembly.RAST.CDS.731, bin26_SPAdes_re-assembly_contigs.fa_assembly.RAST.CDS.2225, bin26_SPAdes_re-assembly_contigs.fa_assembly.RAST.CDS.731_mRNA, bin26_SPAdes_re-assembly_contigs.fa_assembly.RAST.CDS.2256, bin26_SPAdes_re-assembly_contigs.fa_assembly.RAST.CDS.2256_mRNA, bin26_SPAdes_re-assembly_contigs.fa_assembly.RAST.CDS.1209_mRNA, bin26_SPAdes_re-assembly_contigs.fa_assembly.RAST.CDS.1209, bin26_SPAdes_re-assembly_contigs.fa_assembly.RAST.CDS.1707, bin26_SPAdes_re-assembly_contigs.fa_assembly.RAST.CDS.1017_mRNA, bin26_SPAdes_re-assembly_contigs.fa_assembly.RAST.CDS.1707_mRNA, bin26_SPAdes_re-assembly_contigs.fa_assembly.RAST.CDS.1017, bin26_SPAdes_re-assembly_contigs.fa_assembly.RAST.CDS.736_mRNA, bin26_SPAdes_re-assembly_contigs.fa_assembly.RAST.CDS.736, bin26_SPAdes_re-assembly_contigs.fa_assembly.RAST.CDS.1594_mRNA, bin26_SPAdes_re-assembly_contigs.fa_assembly.RAST.CDS.1594, bin26_SPAdes_re-assembly_contigs.fa_assembly.RAST.CDS.1893, bin26_SPAdes_re-assembly_contigs.fa_assembly.RAST.CDS.1893_mRNA, bin26_SPAdes_re-assembly_contigs.fa_assembly.RAST.CDS.2302, bin26_SPAdes_re-assembly_contigs.fa_assembly.RAST.CDS.1189_mRNA, bin26_SPAdes_re-assembly_contigs.fa_assembly.RAST.CDS.2302_mRNA, bin26_SPAdes_re-assembly_contigs.fa_assembly.RAST.CDS.1189, bin26_SPAdes_re-assembly_contigs.fa_assembly.RAST.CDS.874, bin26_SPAdes_re-assembly_contigs.fa_assembly.RAST.CDS.874_mRNA